Pseudomonas_aeruginosa_T38079_SEED_model (liaochen1988/Source_code_for_Pseudomonas_Metabolomics_Paper): Butanoate metabolism
Organism: Pseudomonas aeruginosa
3 reactions and 9 genes.
The model file names no subsystems; reactions are grouped by the subsystem or pathway that their identifiers have in BiGG, VMH, KEGG or MetaCyc, so a group may be only a fragment of its pathway.

1. R Butane 2 3 diol NAD oxidoreductase, EC 1.1.1.4
   NAD + BDOH <-> NADH + H+ + ACTN  (cytosol_0)
   Genes: fig|287.6628.peg.838

2. Acetoin racemase, EC 5.1.2.4
   ACTN <-> (S)-Acetoin  (cytosol_0)
   Genes: fig|287.6628.peg.659

3. Acetoacetate:CoA ligase (AMP-forming), EC 6.2.1.16
   ATP + CoA + Acetoacetate -> PPi + AMP + H+ + Acetoacetyl-CoA  (cytosol_0)
   Genes: fig|287.6628.peg.3362 or ((fig|287.6628.peg.1137 or fig|287.6628.peg.3768 or fig|287.6628.peg.1721 or fig|287.6628.peg.3061 or fig|287.6628.peg.1722) and fig|287.6628.peg.2656)

Genes: fig|287.6628.peg.838, fig|287.6628.peg.659, fig|287.6628.peg.3362, fig|287.6628.peg.1137, fig|287.6628.peg.3768, fig|287.6628.peg.1721, fig|287.6628.peg.3061, fig|287.6628.peg.1722, fig|287.6628.peg.2656